One subsystem of ST31246_grampos_2022gapclosed (jeremymchacon/comets_protocols), a genome-scale metabolic model of an organism or community that the file does not name: 13 reactions and 24 genes.
The model file names no subsystems; reactions are grouped by the subsystem or pathway that their identifiers have in BiGG, VMH, KEGG or MetaCyc, so a group may be only a fragment of its pathway.

1. Aspartate kinase, EC 2.7.2.4
   L-Aspartate + ATP <=> 4-Phospho-L-aspartate + ADP  (cytosol)
   Genes: ST2698411893

2. Aspartate-semialdehyde dehydrogenase, EC 1.2.1.11
   L-Aspartate 4-semialdehyde + NADP+ + Phosphate <=> 4-Phospho-L-aspartate + H+ + NADPH  (cytosol)
   Genes: G_ST2698411892 or ST2698413581

3. L-allo-threonine dehydrogenase, EC 1.1.1.381
   L-Allo-threonine + NADP+ <=> L-2-Amino-3-oxobutanoate + H+ + NADPH  (cytosol)
   Genes: G_ST2698409437 or ST2698411604

4. Homoserine dehydrogenase (NADPH), EC 1.1.1.3
   L-Homoserine + NADP+ <=> L-Aspartate 4-semialdehyde + H+ + NADPH  (cytosol)
   Genes: ST2698410589

5. Dihydrodipicolinate synthase
   L-Aspartate 4-semialdehyde + Pyruvate => 2,3-Dihydrodipicolinate + H+ + 2 H2O  (cytosol)
   Genes: G_ST2698409312 or ST2698410194

6. Dihydrodipicolinate reductase (NADPH), EC 1.3.1.26
   2,3-Dihydrodipicolinate + H+ + NADPH => NADP+ + 2,3,4,5-Tetrahydrodipicolinate  (cytosol)
   Genes: ST2698410199

7. Tetrahydrodipicolinate succinylase, EC 2.3.1.117
   H2O + Succinyl-CoA + 2,3,4,5-Tetrahydrodipicolinate => CoA + N-Succinyl-2-L-amino-6-oxoheptanedioate  (cytosol)
   Genes: G_ST2698413661 or ST2698414606

8. Succinyldiaminopimelate transaminase, EC 2.6.1.17
   2-Oxoglutarate + N-Succinyl-LL-2,6-diaminoheptanedioate <=> L-Glutamate + N-Succinyl-2-L-amino-6-oxoheptanedioate  (cytosol)
   Genes: G_ST2698410867 or ST2698411941

9. Homoserine kinase, EC 2.7.1.39
   ATP + L-Homoserine => ADP + H+ + O-Phospho-L-homoserine  (cytosol)
   Genes: ST2698410587

10. Threonine synthase, EC 4.2.3.1
   H2O + O-Phospho-L-homoserine => Phosphate + L-Threonine  (cytosol)
   Genes: G_ST2698410588 or ST2698412705

11. Succinyl-diaminopimelate desuccinylase, EC 3.5.1.18
   H2O + N-Succinyl-LL-2,6-diaminoheptanedioate => LL-2,6-Diaminoheptanedioate + Succinate  (cytosol)
   Genes: G_ST2698409565 or ST2698410864

12. Diaminopimelate epimerase, EC 5.1.1.7
   LL-2,6-Diaminoheptanedioate <=> Meso-2,6-Diaminoheptanedioate  (cytosol)
   Genes: G_ST2698410144 or ST2698413527

13. Diaminopimelate decarboxylase, EC 4.1.1.20
   Meso-2,6-Diaminoheptanedioate + H+ => CO2 + L-Lysine  (cytosol)
   Genes: G_ST2698408647 or ST2698408835 or ST2698410590 or ST2698415611

Genes: G_ST2698411892, ST2698413581, ST2698411893, G_ST2698409437, ST2698411604, G_ST2698408647, ST2698408835, ST2698410590, ST2698415611, G_ST2698410144, ST2698413527, ST2698410199, G_ST2698409312, ST2698410194, ST2698410589, ST2698410587, G_ST2698409565, ST2698410864, G_ST2698410867, ST2698411941, G_ST2698413661, ST2698414606, G_ST2698410588, ST2698412705

Subsystem: Threonine and Lysine Metabolism